One subsystem of . (ModelSEED/MicrobiomeNotebooks), a genome-scale metabolic model of Clostridium sporogenes ATCC 15579: 9 reactions and 10 genes.
The model file names no subsystems; reactions are grouped by the subsystem or pathway that their identifiers have in BiGG, VMH, KEGG or MetaCyc, so a group may be only a fragment of its pathway.

- ATP + Pyruvate + H2CO3 ⇌ ADP + Phosphate + Oxaloacetate + H+ in the cytosol. Pyruvate:carbon-dioxide ligase (ADP-forming) (EC 6.4.1.1), encoded by IBJDOL_17050.
- NAD + L-Malate ⇌ NADH + Oxaloacetate + H+ in the cytosol. (S)-malate:NAD+ oxidoreductase (EC 1.1.1.299, 1.1.1.37), encoded by IBJDOL_05700 or IBJDOL_13080.
- H2O + Acetyl-CoA + Oxaloacetate → CoA + H+ + Citrate in the cytosol. acetyl-CoA:oxaloacetate C-acetyltransferase (thioester-hydrolysing) (EC 2.3.3.1, 2.3.3.16, 2.3.3.3), no gene assigned.
- Citrate ⇌ H2O + cis-Aconitate in the cytosol. citrate hydro-lyase (cis-aconitate-forming) (EC 4.2.1.3, 4.2.1.4), encoded by IBJDOL_02340.
- Isocitrate ⇌ H2O + cis-Aconitate in the cytosol. isocitrate hydro-lyase (cis-aconitate-forming) (EC 4.2.1.3), encoded by IBJDOL_02340.
- L-Malate ⇌ H2O + Fumarate in the cytosol. (S)-malate hydro-lyase (fumarate-forming) (EC 4.2.1.2), encoded by IBJDOL_17840 or IBJDOL_17845.
- ATP + CoA + Succinate → ADP + Phosphate + Succinyl-CoA in the cytosol. Succinate:CoA ligase (ADP-forming) (EC 6.2.1.5), no gene assigned.
- NAD + Isocitrate → NADH + CO2 + 2-Oxoglutarate in the cytosol. Isocitrate:NAD+ oxidoreductase (decarboxylating) (EC 1.1.1.286, 1.1.1.41), no gene assigned.
- CoA + 2-Oxoglutarate + 2 Oxidizedferredoxin → CO2 + H+ + Succinyl-CoA + 2 Reducedferredoxin in the cytosol. 2-oxoglutarate:ferredoxin oxidoreductase (decarboxylating) (EC 1.2.7.3), encoded by IBJDOL_17745 and IBJDOL_17740 and IBJDOL_17750 and IBJDOL_17755.

Subsystem: Citrate cycle (TCA cycle)